One subsystem of GCA_025148125.1 (dienerlab/2026_strain_course), a genome-scale metabolic model of an organism or community that the file does not name: 23 reactions and 5 genes.

reaction | equation | compartment | EC | gene rule | PMID
D-Ribulose-5-phosphate 3-epimerase | D-Ribulose5-phosphate ⇌ D-Xylulose5-phosphate | cytosol | 5.1.3.1 | CP102267_1_3305 | -
ATP:Sedoheptulose 7-phosphate 1-phosphotransferase | ATP + Sedoheptulose7-phosphate → H+ + ADP + Sedoheptulose 1,7-bisphosphate | cytosol | 2.7.1.11 | CP102267_1_309 or CP102267_1_69 | -
Sedoheptulose 1,7-bisphosphate D-glyceraldehyde-3-phosphate-lyase | Sedoheptulose 1,7-bisphosphate ⇌ Glycerone-phosphate + D-Erythrose4-phosphate | cytosol | 4.1.2.13 | CP102267_1_868 | -
D-fructose-1,6-bisphosphate D-glyceraldehyde-3-phosphate-lyase (glycerone-phosphate-forming) | D-fructose-1,6-bisphosphate ⇌ Glycerone-phosphate + Glyceraldehyde3-phosphate | cytosol | 4.1.2.13 | CP102267_1_868 | -
D-Fructose 1-phosphate D-glyceraldehyde-3-phosphate-lyase | D-fructose-1-phosphate ⇌ Glycerone-phosphate + D-Glyceraldehyde | cytosol | 4.1.2.13 | CP102267_1_868 | -
beta-D-fructose-1,6-bisphosphate D-glyceraldehyde-3-phosphate-lyase (glycerone-phosphate-forming) | 1,6-di-O-phosphonato-beta-D-fructofuranose ⇌ Glycerone-phosphate + Glyceraldehyde3-phosphate | cytosol | 4.1.2.13 | CP102267_1_868 | -
sedoheptulose-7-phosphate:D-glyceraldehyde-3-phosphate glyceronetransferase | Glyceraldehyde3-phosphate + Sedoheptulose7-phosphate ⇌ D-fructose-6-phosphate + D-Erythrose4-phosphate | cytosol | 2.2.1.2 | CP102267_1_314 | -
ATP:D-fructose-6-phosphate 1-phosphotransferase | ATP + D-fructose-6-phosphate → H+ + ADP + D-fructose-1,6-bisphosphate | cytosol | 2.7.1.11 | CP102267_1_309 or CP102267_1_69 | -
CTP:D-fructose-6-phosphate 1-phosphotransferase | CTP + D-fructose-6-phosphate → H+ + CDP + D-fructose-1,6-bisphosphate | cytosol | 2.7.1.11 | CP102267_1_309 or CP102267_1_69 | -
UTP:D-fructose-6-phosphate 1-phosphotransferase | UTP + D-fructose-6-phosphate → H+ + UDP + D-fructose-1,6-bisphosphate | cytosol | 2.7.1.11 | CP102267_1_309 or CP102267_1_69 | -
ITP:D-fructose-6-phosphate 1-phosphotransferase | ITP + D-fructose-6-phosphate → H+ + IDP + D-fructose-1,6-bisphosphate | cytosol | 2.7.1.11 | CP102267_1_309 or CP102267_1_69 | -
CTP:Sedoheptulose 7-phosphate 1-phosphotransferase | CTP + Sedoheptulose7-phosphate → H+ + CDP + Sedoheptulose 1,7-bisphosphate | cytosol | 2.7.1.11 | CP102267_1_309 or CP102267_1_69 | -
UTP:Sedoheptulose 7-phosphate 1-phosphotransferase | UTP + Sedoheptulose7-phosphate → H+ + UDP + Sedoheptulose 1,7-bisphosphate | cytosol | 2.7.1.11 | CP102267_1_309 or CP102267_1_69 | -
ITP:Sedoheptulose 7-phosphate 1-phosphotransferase | ITP + Sedoheptulose7-phosphate → H+ + IDP + Sedoheptulose 1,7-bisphosphate | cytosol | 2.7.1.11 | CP102267_1_309 or CP102267_1_69 | -
ATP:D-tagatose-6-phosphate 1-phosphotransferase | ATP + D-Tagatose 6-phosphate → H+ + ADP + D-Tagatose 1,6-biphosphate | cytosol | 2.7.1.11 | CP102267_1_309 or CP102267_1_69 | -
CTP:D-Tagatose 6-phosphate 1-phosphotransferase | CTP + D-Tagatose 6-phosphate → H+ + CDP + D-Tagatose 1,6-biphosphate | cytosol | 2.7.1.11 | CP102267_1_309 or CP102267_1_69 | -
UTP:D-Tagatose 6-phosphate 1-phosphotransferase | UTP + D-Tagatose 6-phosphate → H+ + UDP + D-Tagatose 1,6-biphosphate | cytosol | 2.7.1.11 | CP102267_1_309 or CP102267_1_69 | -
ITP:D-Tagatose 6-phosphate 1-phosphotransferase | ITP + D-Tagatose 6-phosphate → H+ + IDP + D-Tagatose 1,6-biphosphate | cytosol | 2.7.1.11 | CP102267_1_309 or CP102267_1_69 | -
CTP:D-fructose-6-phosphate 1-phosphotransferase | CTP + 6-O-phosphonato-beta-D-fructofuranose → H+ + CDP + 1,6-di-O-phosphonato-beta-D-fructofuranose | cytosol | 2.7.1.11 | CP102267_1_309 or CP102267_1_69 | -
UTP:D-fructose-6-phosphate 1-phosphotransferase | UTP + 6-O-phosphonato-beta-D-fructofuranose → H+ + UDP + 1,6-di-O-phosphonato-beta-D-fructofuranose | cytosol | 2.7.1.11 | CP102267_1_309 or CP102267_1_69 | -
ITP:D-fructose-6-phosphate 1-phosphotransferase | ITP + 6-O-phosphonato-beta-D-fructofuranose → H+ + IDP + 1,6-di-O-phosphonato-beta-D-fructofuranose | cytosol | 2.7.1.11 | CP102267_1_309 or CP102267_1_69 | -
ATP:D-fructose-6-phosphate 1-phosphotransferase | ATP + 6-O-phosphonato-beta-D-fructofuranose → H+ + ADP + 1,6-di-O-phosphonato-beta-D-fructofuranose | cytosol | 2.7.1.11 | CP102267_1_309 or CP102267_1_69 | -
Ribulose Phosphate 3 Epimerase | L-ribulose-5-phosphate ⇌ L-Xylulose 5-phosphate | cytosol | 5.1.3.1 | CP102267_1_3305 | -

Subsystem: formaldehyde assimilation II (assimilatory RuMP Cycle)